Peptidoglycan biosynthesis - Dickeya fangzhongdai ND14b
KEGG pathway ced00550
Organism: Dickeya fangzhongdai ND14b (Prokaryotes > Bacteria > Enterobacteria > Dickeya)
Derived from the reference map by orthology, which does not show that the pathway is active here.
Class: Metabolism > Glycan biosynthesis and metabolism

Peptidoglycan is a macromolecule made of long aminosugar strands cross-linked by short peptides. It forms the cell wall in bacteria surrounding the cytoplasmic membrane. The glycan strands are typically comprised of repeating N-acetylglucosamine (GlcNAc) and N-acetylmuramic acid (MurNAc) disaccharides. Each MurNAc is linked to a peptide of three to five amino acid residues. Disaccharide subunits are first assembled on the cytoplasmic side of the bacterial membrane on a polyisoprenoid anchor (lipid I and II). Polymerization of disaccharide subunits by transglycosylases and cross-linking of glycan strands by transpeptidases occur on the other side of the membrane. Bacterial cell wall biosynthesis inhibitors form a major class of antibiotics.

## Reactions
- UDP-N-acetyl-alpha-D-glucosamine => UDP-N-acetyl-3-(1-carboxyvinyl)-D-glucosamine. Phosphoenolpyruvate + UDP-N-acetyl-alpha-D-glucosamine <=> UDP-N-acetyl-3-(1-carboxyvinyl)-D-glucosamine + Orthophosphate (R00660, EC 2.5.1.7). Catalysed by UDP-N-acetylglucosamine 1-carboxyvinyltransferase: LH89_10620.
- UDP-N-acetyl-3-(1-carboxyvinyl)-D-glucosamine => UDP-N-acetylmuramate. UDP-N-acetylmuramate + NAD+ <=> UDP-N-acetyl-3-(1-carboxyvinyl)-D-glucosamine + NADH + H+ (R03191, EC 1.3.1.98). Catalysed by UDP-N-acetylmuramate dehydrogenase: murB (LH89_11155).
- UDP-N-acetylmuramate => UDP-N-acetylmuramoyl-L-alanine. ATP + UDP-N-acetylmuramate + L-Alanine <=> ADP + Orthophosphate + UDP-N-acetylmuramoyl-L-alanine (R03193, EC 6.3.2.8). Catalysed by UDP-N-acetylmuramate--alanine ligase: LH89_16075.
- UDP-N-acetylmuramoyl-L-alanine => UDP-N-acetylmuramoyl-L-alanyl-D-glutamate. ATP + UDP-N-acetylmuramoyl-L-alanine + D-Glutamate <=> ADP + Orthophosphate + UDP-N-acetylmuramoyl-L-alanyl-D-glutamate (R02783, EC 6.3.2.9). Catalysed by UDP-N-acetylmuramoylalanine--D-glutamate ligase: murD (LH89_16060).
- UDP-N-acetylmuramoyl-L-alanyl-gamma-D-glutamyl-L-lysine + D-Alanyl-D-alanine => UDPMurNAc(oyl-L-Ala-D-gamma-Glu-L-Lys-D-Ala-D-Ala). ATP + UDP-N-acetylmuramoyl-L-alanyl-gamma-D-glutamyl-L-lysine + D-Alanyl-D-alanine <=> ADP + Orthophosphate + UDPMurNAc(oyl-L-Ala-D-gamma-Glu-L-Lys-D-Ala-D-Ala) (R04573, EC 6.3.2.10). Catalysed by UDP-N-acetylmuramoyl-tripeptide--D-alanyl-D-alanine ligase: murF (LH89_16050).
- UDPMurNAc(oyl-L-Ala-D-gamma-Glu-L-Lys-D-Ala-D-Ala) + di-trans,poly-cis-Undecaprenyl phosphate => MurAc(oyl-L-Ala-D-gamma-Glu-L-Lys-D-Ala-D-Ala)-diphospho-undecaprenol. UDPMurNAc(oyl-L-Ala-D-gamma-Glu-L-Lys-D-Ala-D-Ala) + di-trans,poly-cis-Undecaprenyl phosphate <=> UMP + MurAc(oyl-L-Ala-D-gamma-Glu-L-Lys-D-Ala-D-Ala)-diphospho-undecaprenol (R05629, EC 2.7.8.13). Catalysed by phospho-N-acetylmuramoyl-pentapeptide-transferase: mraY (LH89_16055).
- MurAc(oyl-L-Ala-D-gamma-Glu-L-Lys-D-Ala-D-Ala)-diphospho-undecaprenol => Undecaprenyl-diphospho-N-acetylmuramoyl-(N-acetylglucosamine)-L-alanyl-gamma-D-glutamyl-L-lysyl-D-alanyl-D-alanine. MurAc(oyl-L-Ala-D-gamma-Glu-L-Lys-D-Ala-D-Ala)-diphospho-undecaprenol + UDP-N-acetyl-alpha-D-glucosamine <=> Undecaprenyl-diphospho-N-acetylmuramoyl-(N-acetylglucosamine)-L-alanyl-gamma-D-glutamyl-L-lysyl-D-alanyl-D-alanine + UDP (R05662, EC 2.4.1.227). Catalysed by UDP-N-acetylglucosamine--N-acetylmuramyl-(pentapeptide) pyrophosphoryl-undecaprenol N-acetylglucosamine transferase: murG (LH89_16070).
- UDP-N-acetylmuramoyl-L-alanyl-D-glutamate => UDP-N-acetylmuramoyl-L-alanyl-gamma-D-glutamyl-meso-2,6-diaminopimelate. ATP + UDP-N-acetylmuramoyl-L-alanyl-D-glutamate + meso-2,6-Diaminoheptanedioate <=> ADP + Orthophosphate + UDP-N-acetylmuramoyl-L-alanyl-gamma-D-glutamyl-meso-2,6-diaminopimelate (R02788, EC 6.3.2.13). Catalysed by UDP-N-acetylmuramoyl-L-alanyl-D-glutamate--2,6-diaminopimelate ligase: murE (LH89_16045).
- UDP-N-acetylmuramoyl-L-alanyl-gamma-D-glutamyl-meso-2,6-diaminopimelate + D-Alanyl-D-alanine => UDP-N-acetylmuramoyl-L-alanyl-D-glutamyl-6-carboxy-L-lysyl-D-alanyl-D-alanine. ATP + UDP-N-acetylmuramoyl-L-alanyl-gamma-D-glutamyl-meso-2,6-diaminopimelate + D-Alanyl-D-alanine <=> ADP + Orthophosphate + UDP-N-acetylmuramoyl-L-alanyl-D-glutamyl-6-carboxy-L-lysyl-D-alanyl-D-alanine (R04617, EC 6.3.2.10). Catalysed by UDP-N-acetylmuramoyl-tripeptide--D-alanyl-D-alanine ligase: murF.
- UDP-N-acetylmuramoyl-L-alanyl-D-glutamyl-6-carboxy-L-lysyl-D-alanyl-D-alanine + di-trans,poly-cis-Undecaprenyl phosphate => Undecaprenyl-diphospho-N-acetylmuramoyl-L-alanyl-D-glutamyl-meso-2,6-diaminopimeloyl-D-alanyl-D-alanine. UDP-N-acetylmuramoyl-L-alanyl-D-glutamyl-6-carboxy-L-lysyl-D-alanyl-D-alanine + di-trans,poly-cis-Undecaprenyl phosphate <=> UMP + Undecaprenyl-diphospho-N-acetylmuramoyl-L-alanyl-D-glutamyl-meso-2,6-diaminopimeloyl-D-alanyl-D-alanine (R05630, EC 2.7.8.13). Catalysed by phospho-N-acetylmuramoyl-pentapeptide-transferase: mraY.
- Undecaprenyl-diphospho-N-acetylmuramoyl-L-alanyl-D-glutamyl-meso-2,6-diaminopimeloyl-D-alanyl-D-alanine => Undecaprenyl-diphospho-N-acetylmuramoyl-(N-acetylglucosamine)-L-alanyl-D-glutamyl-meso-2,6-diaminopimeloyl-D-alanyl-D-alanine. Undecaprenyl-diphospho-N-acetylmuramoyl-L-alanyl-D-glutamyl-meso-2,6-diaminopimeloyl-D-alanyl-D-alanine + UDP-N-acetyl-alpha-D-glucosamine <=> Undecaprenyl-diphospho-N-acetylmuramoyl-(N-acetylglucosamine)-L-alanyl-D-glutamyl-meso-2,6-diaminopimeloyl-D-alanyl-D-alanine + UDP (R05032, EC 2.4.1.227). Catalysed by UDP-N-acetylglucosamine--N-acetylmuramyl-(pentapeptide) pyrophosphoryl-undecaprenol N-acetylglucosamine transferase: murG.
- UDP-N-acetyl-3-(1-carboxyvinyl)-D-glucosamine => UDP-N-acetylmuramate. UDP-N-acetylmuramate + NADP+ <=> UDP-N-acetyl-3-(1-carboxyvinyl)-D-glucosamine + NADPH + H+ (R03192, EC 1.3.1.98). Catalysed by UDP-N-acetylmuramate dehydrogenase: murB.
- D-Alanine <=> D-Alanyl-D-alanine. ATP + 2 D-Alanine <=> ADP + Orthophosphate + D-Alanyl-D-alanine (R01150, EC 6.3.2.4). Catalysed by D-alanine-D-alanine ligase: LH89_08555.
- trans,trans-Farnesyl diphosphate => di-trans,poly-cis-Undecaprenyl diphosphate. trans,trans-Farnesyl diphosphate + 8 Isopentenyl diphosphate <=> di-trans,poly-cis-Undecaprenyl diphosphate + 8 Diphosphate (R06447, EC 2.5.1.31). Catalysed by undecaprenyl diphosphate synthase: LH89_07255.
- di-trans,poly-cis-Undecaprenyl diphosphate => di-trans,poly-cis-Undecaprenyl phosphate. di-trans,poly-cis-Undecaprenyl diphosphate + H2O <=> di-trans,poly-cis-Undecaprenyl phosphate + Orthophosphate (R05627, EC 3.6.1.27). Catalysed by undecaprenyl-diphosphatase: LH89_16960.

## Other genes on the map
- mtgA (LH89_10540): peptidoglycan transglycosylase [K03814; EC 2.4.99.28]
- mrcA (LH89_14345): penicillin-binding protein 1A [K05366; EC 2.4.99.28, 3.4.16.4]
- mrcB (LH89_18160): bifunctional glycosyl transferase/transpeptidase [K05365; EC 2.4.99.28, 3.4.16.4]
- LH89_16065: cell division protein FtsW [K03588; EC 2.4.99.28]
- LH89_06150: cell wall shape-determining protein [K05837; EC 2.4.99.28]
- LH89_06145: penicillin-binding protein 2 [K05515; EC 3.4.16.4]
- LH89_16040: cell division protein FtsI [K03587; EC 3.4.16.4]
- LH89_02985: D-alanyl-D-alanine carboxypeptidase [K07258; EC 3.4.16.4]
- LH89_06160: D-alanyl-D-alanine carboxypeptidase [K07258; EC 3.4.16.4]
- LH89_09195: D-alanyl-D-alanine carboxypeptidase [K07259; EC 3.4.16.4, 3.4.21.-]
